PWY-8140 in an organism or community that the file does not name
Subsystem of GCA_000742135.1 (dienerlab/2026_strain_course), a genome-scale metabolic model of an organism or community that the file does not name. It holds 5 reactions and 6 genes.

- L-Glutamine ⇌ D-Glutamine in the cytosol. glutamine racemase (EC 5.1.1.10, 5.1.1.1), encoded by KN046818_1_1962 or KN046818_1_2677 or KN046818_1_302 or KN046818_1_3131 or KN046818_1_3339 or KN046818_1_4173.
- L-Serine ⇌ D-Serine in the cytosol. serine racemase (EC 5.1.1.10, 5.1.1.1), encoded by KN046818_1_1962 or KN046818_1_2677 or KN046818_1_302 or KN046818_1_3131 or KN046818_1_3339 or KN046818_1_4173.
- Ornithine ⇌ D-Ornithine in the cytosol. ornithine racemase (EC 5.1.1.10, 5.1.1.1), encoded by KN046818_1_1962 or KN046818_1_2677 or KN046818_1_302 or KN046818_1_3131 or KN046818_1_3339 or KN046818_1_4173.
- L-Cysteine ⇌ D-Cysteine in the cytosol. 2-Amino-3-mercaptopropionic acid racemase (EC 5.1.1.10, 5.1.1.1), encoded by KN046818_1_1962 or KN046818_1_2677 or KN046818_1_302 or KN046818_1_3131 or KN046818_1_3339 or KN046818_1_4173.
- L-Amino acid ⇌ D-Amino acid in the cytosol. amino-acid racemase (EC 5.1.1.10, 5.1.1.1), encoded by KN046818_1_1962 or KN046818_1_2677 or KN046818_1_302 or KN046818_1_3131 or KN046818_1_3339 or KN046818_1_4173.